# 2-Oxocarboxylic acid metabolism - Erwinia rhapontici
KEGG pathway erp01210
Organism: Erwinia rhapontici (Prokaryotes > Bacteria > Enterobacteria > Erwinia)
Projected from a reference pathway through KEGG orthologs, so not all of it need apply to this organism.
Class: Pathway map

[Valine/isoleucine biosynthesis, pyruvate => valine / 2-oxobutanoate => isoleucine (module M00019, complete in this genome)]
Step 1: Pyruvate => (S)-2-Acetolactate. (S)-2-Acetolactate + CO2 <=> 2 Pyruvate (R00226, EC 2.2.1.6). Catalysed by acetolactate synthase I/II/III large subunit: ilvI (LJN55_19440), ilvG (LJN55_22235), alsS (LJN55_23155); acetolactate synthase I/III small subunit: ilvN (LJN55_19435); acetolactate synthase II small subunit: ilvM (LJN55_22230).
Step 2: (S)-2-Acetolactate <=> 3-Hydroxy-3-methyl-2-oxobutanoic acid (R05071, EC 1.1.1.86). Catalysed by ketol-acid reductoisomerase: ilvC (LJN55_22205).
Step 3: 3-Hydroxy-3-methyl-2-oxobutanoic acid => (R)-2,3-Dihydroxy-3-methylbutanoate. (R)-2,3-Dihydroxy-3-methylbutanoate + NADP+ <=> 3-Hydroxy-3-methyl-2-oxobutanoic acid + NADPH + H+ (R04440, EC 1.1.1.86). Catalysed by ketol-acid reductoisomerase: ilvC.
- Alternative to steps 2-3: (S)-2-Acetolactate => (R)-2,3-Dihydroxy-3-methylbutanoate. (R)-2,3-Dihydroxy-3-methylbutanoate + NADP+ <=> (S)-2-Acetolactate + NADPH + H+ (R04439, EC 1.1.1.86). Catalysed by ketol-acid reductoisomerase: ilvC.
Step 4: (R)-2,3-Dihydroxy-3-methylbutanoate => 3-Methyl-2-oxobutanoic acid. (R)-2,3-Dihydroxy-3-methylbutanoate <=> 3-Methyl-2-oxobutanoic acid + H2O (R04441, EC 4.2.1.9). Catalysed by dihydroxy-acid dehydratase: ilvD (LJN55_22220).
Step 5: 3-Methyl-2-oxobutanoic acid <=> L-Valine. L-Valine + 2-Oxoglutarate <=> 3-Methyl-2-oxobutanoic acid + L-Glutamate (R01214, EC 2.6.1.42). Catalysed by branched-chain amino acid aminotransferase: LJN55_22225.
Step 6: New starting compound: 2-Oxobutanoate => (S)-2-Aceto-2-hydroxybutanoate. Pyruvate + 2-Oxobutanoate <=> (S)-2-Aceto-2-hydroxybutanoate + CO2 (R08648, EC 2.2.1.6). Catalysed by acetolactate synthase I/II/III large subunit: ilvI, ilvG, alsS; acetolactate synthase I/III small subunit: ilvN; acetolactate synthase II small subunit: ilvM.
Step 7: (S)-2-Aceto-2-hydroxybutanoate <=> (R)-3-Hydroxy-3-methyl-2-oxopentanoate (R05069, EC 1.1.1.86). Catalysed by ketol-acid reductoisomerase: ilvC.
Step 8: (R)-3-Hydroxy-3-methyl-2-oxopentanoate => (R)-2,3-Dihydroxy-3-methylpentanoate. (R)-2,3-Dihydroxy-3-methylpentanoate + NADP+ <=> (R)-3-Hydroxy-3-methyl-2-oxopentanoate + NADPH + H+ (R05068, EC 1.1.1.86). Catalysed by ketol-acid reductoisomerase: ilvC.
Step 9: (R)-2,3-Dihydroxy-3-methylpentanoate => (S)-3-Methyl-2-oxopentanoic acid. (R)-2,3-Dihydroxy-3-methylpentanoate <=> (S)-3-Methyl-2-oxopentanoic acid + H2O (R05070, EC 4.2.1.9). Catalysed by dihydroxy-acid dehydratase: ilvD.
Step 10: (S)-3-Methyl-2-oxopentanoic acid <=> L-Isoleucine. L-Isoleucine + 2-Oxoglutarate <=> (S)-3-Methyl-2-oxopentanoic acid + L-Glutamate (R02199, EC 2.6.1.42). Catalysed by branched-chain amino acid aminotransferase: LJN55_22225.

[Citrate cycle, first carbon oxidation, oxaloacetate => 2-oxoglutarate (module M00010, complete in this genome)]
Step 1: Oxaloacetate + Acetyl-CoA => Citrate. Citrate + CoA <=> Acetyl-CoA + H2O + Oxaloacetate (R00351, EC 2.3.3.1). Catalysed by citrate synthase: LJN55_06370.
Step 2: Citrate => Isocitrate. Citrate <=> cis-Aconitate + H2O (R01325, EC 4.2.1.3). Catalysed by aconitate hydratase: acnA (LJN55_12640); aconitate hydratase 2 / 2-methylisocitrate dehydratase: acnB (LJN55_19140). Then: Isocitrate <=> cis-Aconitate + H2O (R01900, EC 4.2.1.3). Catalysed by aconitate hydratase: acnA; aconitate hydratase 2 / 2-methylisocitrate dehydratase: acnB. Alternatively: Citrate <=> Isocitrate (R01324, EC 4.2.1.3). Catalysed by aconitate hydratase: acnA; aconitate hydratase 2 / 2-methylisocitrate dehydratase: acnB.
Step 3: Isocitrate => 2-Oxoglutarate. Isocitrate + NADP+ <=> Oxalosuccinate + NADPH + H+ (R01899, EC 1.1.1.42). Catalysed by isocitrate dehydrogenase: icd (LJN55_09665). Then: Oxalosuccinate <=> 2-Oxoglutarate + CO2 (R00268, EC 1.1.1.42). Catalysed by isocitrate dehydrogenase: icd. Alternatively: Isocitrate + NADP+ <=> 2-Oxoglutarate + CO2 + NADPH + H+ (R00267, EC 1.1.1.42). Catalysed by isocitrate dehydrogenase: icd.

[Ornithine biosynthesis, glutamate => ornithine (module M00028, complete in this genome)]
Step 1: L-Glutamate => N-Acetyl-L-glutamate. Acetyl-CoA + L-Glutamate <=> CoA + N-Acetyl-L-glutamate (R00259, EC 2.3.1.1). Catalysed by amino-acid N-acetyltransferase: argA (LJN55_18350).
Step 2: N-Acetyl-L-glutamate => N-Acetyl-L-glutamate 5-phosphate. ATP + N-Acetyl-L-glutamate <=> ADP + N-Acetyl-L-glutamate 5-phosphate (R02649, EC 2.7.2.8). Catalysed by acetylglutamate kinase: argB (LJN55_22340).
Step 3: N-Acetyl-L-glutamate 5-phosphate => N-Acetyl-L-glutamate 5-semialdehyde. N-Acetyl-L-glutamate 5-semialdehyde + Orthophosphate + NADP+ <=> N-Acetyl-L-glutamate 5-phosphate + NADPH + H+ (R03443, EC 1.2.1.38). Catalysed by N-acetyl-gamma-glutamyl-phosphate reductase: argC (LJN55_09815).
Step 4: N-Acetyl-L-glutamate 5-semialdehyde => N-Acetylornithine. N-Acetylornithine + 2-Oxoglutarate <=> N-Acetyl-L-glutamate 5-semialdehyde + L-Glutamate (R02283, EC 2.6.1.11). Catalysed by acetylornithine/N-succinyldiaminopimelate aminotransferase: LJN55_01865.
Step 5: N-Acetylornithine => L-Ornithine. N-Acetylornithine + H2O <=> Acetate + L-Ornithine (R00669, EC 3.5.1.16). Catalysed by acetylornithine deacetylase: argE (LJN55_22345).

[Leucine biosynthesis, 2-oxoisovalerate => 2-oxoisocaproate (module M00432, complete in this genome)]
Step 1: 3-Methyl-2-oxobutanoic acid + Acetyl-CoA => alpha-Isopropylmalate. alpha-Isopropylmalate + CoA <=> Acetyl-CoA + 3-Methyl-2-oxobutanoic acid + H2O (R01213, EC 2.3.3.13). Catalysed by 2-isopropylmalate synthase: leuA (LJN55_19450), leuA (LJN55_21220).
Step 2: alpha-Isopropylmalate => (2R,3S)-3-Isopropylmalate. alpha-Isopropylmalate <=> 2-Isopropylmaleate + H2O (R03968, EC 4.2.1.33). Catalysed by 3-isopropylmalate/(R)-2-methylmalate dehydratase large subunit: leuC (LJN55_19460); 3-isopropylmalate/(R)-2-methylmalate dehydratase small subunit: LJN55_21080. Then: (2R,3S)-3-Isopropylmalate <=> 2-Isopropylmaleate + H2O (R04001, EC 4.2.1.33). Catalysed by 3-isopropylmalate/(R)-2-methylmalate dehydratase large subunit: leuC; 3-isopropylmalate/(R)-2-methylmalate dehydratase small subunit: LJN55_21080.
Step 3: (2R,3S)-3-Isopropylmalate => 4-Methyl-2-oxopentanoate. (2R,3S)-3-Isopropylmalate + NAD+ <=> (2S)-2-Isopropyl-3-oxosuccinate + NADH + H+ (R04426, EC 1.1.1.85). Catalysed by 3-isopropylmalate dehydrogenase: leuB (LJN55_19455). Then: 4-Methyl-2-oxopentanoate + CO2 <=> (2S)-2-Isopropyl-3-oxosuccinate (R01652). Non-enzymatic.

[Ectoine biosynthesis, aspartate => ectoine (module M00033, partly present)]
Step 1: L-Aspartate => 4-Phospho-L-aspartate. ATP + L-Aspartate <=> ADP + 4-Phospho-L-aspartate (R00480, EC 2.7.2.4). Catalysed by aspartate kinase: lysC (LJN55_21580).
Step 2: 4-Phospho-L-aspartate => L-Aspartate 4-semialdehyde. L-Aspartate 4-semialdehyde + Orthophosphate + NADP+ <=> 4-Phospho-L-aspartate + NADPH + H+ (R02291, EC 1.2.1.11). Catalysed by aspartate-semialdehyde dehydrogenase: asd (LJN55_01630).
Step 3: L-Aspartate 4-semialdehyde => L-2,4-Diaminobutanoate. L-Glutamate + L-Aspartate 4-semialdehyde <=> 2-Oxoglutarate + L-2,4-Diaminobutanoate (R06977, EC 2.6.1.76). Catalysed by diaminobutyrate-2-oxoglutarate transaminase: LJN55_03330.
Step 4: L-2,4-Diaminobutanoate => N(gamma)-Acetyldiaminobutyrate. Reaction R06978. No gene is listed for this step.
Step 5: N(gamma)-Acetyldiaminobutyrate => Ectoine. Reaction R06979. No gene is listed for this step.

[Isoleucine biosynthesis, pyruvate => 2-oxobutanoate (module M00535, partly present)]
Step 1: Pyruvate => (R)-2-Methylmalate. Reaction R07399. No gene is listed for this step.
Step 2: (R)-2-Methylmalate => 2-Methylmaleate. (R)-2-Methylmalate <=> 2-Methylmaleate + H2O (R03896, EC 4.2.1.35). Catalysed by 3-isopropylmalate/(R)-2-methylmalate dehydratase large subunit: leuC; 3-isopropylmalate/(R)-2-methylmalate dehydratase small subunit: LJN55_21080.
Step 3: 2-Methylmaleate => D-erythro-3-Methylmalate. 2-Methylmaleate + H2O <=> D-erythro-3-Methylmalate (R03898, EC 4.2.1.35). Catalysed by 3-isopropylmalate/(R)-2-methylmalate dehydratase large subunit: leuC; 3-isopropylmalate/(R)-2-methylmalate dehydratase small subunit: LJN55_21080.
Step 4: D-erythro-3-Methylmalate => 2-Oxobutanoate. 2-Oxobutanoate + CO2 + NADH + H+ <=> D-erythro-3-Methylmalate + NAD+ (R00994, EC 1.1.1.85). Catalysed by 3-isopropylmalate dehydrogenase: leuB.

[Further reactions]
- 2-Oxoglutarate <=> L-Glutamate. L-Alanine + 2-Oxoglutarate <=> Pyruvate + L-Glutamate (R00258, EC 2.6.1.2). Catalysed by alanine-synthesizing transaminase: LJN55_15965.
- Links 2-Oxoglutarate + L-Phenylalanine and L-Glutamate + Phenylpyruvate. L-Phenylalanine + 2-Oxoglutarate <=> Phenylpyruvate + L-Glutamate (R00694, EC 2.6.1.1). Catalysed by aspartate aminotransferase: LJN55_14945; aspartate aminotransferase: LJN55_07585.
- Links 2-Oxoglutarate + L-Tyrosine and L-Glutamate + 3-(4-Hydroxyphenyl)pyruvate. L-Tyrosine + 2-Oxoglutarate <=> 3-(4-Hydroxyphenyl)pyruvate + L-Glutamate (R00734, EC 2.6.1.1). Catalysed by aspartate aminotransferase: LJN55_14945; aspartate aminotransferase: LJN55_07585.
- 2-Oxoglutarate => Succinyl-CoA. 2-Oxoglutarate + CoA + NAD+ <=> Succinyl-CoA + CO2 + NADH + H+ (R08549, EC 1.2.1.105). Catalysed by 2-oxoglutarate dehydrogenase E1 component: sucA (LJN55_06395); dihydrolipoyl dehydrogenase: lpdA (LJN55_19205); 2-oxoglutarate dehydrogenase E2 component (dihydrolipoamide succinyltransferase): odhB (LJN55_06400).
- 2-Oxoadipate => Glutaryl-CoA. 2-Oxoadipate + CoA + NAD+ <=> Glutaryl-CoA + CO2 + NADH + H+ (R01933, EC 1.2.1.-). Catalysed by dihydrolipoyl dehydrogenase: lpdA; 2-oxoglutarate dehydrogenase E2 component (dihydrolipoamide succinyltransferase): odhB.
- Pyruvate => Acetyl-CoA. Pyruvate + CoA + NAD+ <=> Acetyl-CoA + CO2 + NADH + H+ (R00209, EC 1.2.1.104). Catalysed by pyruvate dehydrogenase E1 component: aceE (LJN55_19215); dihydrolipoyl dehydrogenase: lpdA; pyruvate dehydrogenase E2 component (dihydrolipoyllysine-residue acetyltransferase): aceF (LJN55_19210).
- (S)-2-Acetolactate => (R)-Acetoin. (S)-2-Acetolactate <=> (R)-Acetoin + CO2 (R02948, EC 4.1.1.5). Catalysed by acetolactate decarboxylase: budA (LJN55_23160).
- 3-Methyl-2-oxobutanoic acid => 2-Methylpropanoyl-CoA. 3-Methyl-2-oxobutanoic acid + CoA + NAD+ <=> 2-Methylpropanoyl-CoA + CO2 + NADH + H+ (R01210, EC 1.2.1.25). Catalysed by dihydrolipoyl dehydrogenase: lpdA.
- 2-Oxobutanoate <=> (S)-2-Aminobutanoate. (S)-2-Aminobutanoate + 2-Oxoglutarate <=> 2-Oxobutanoate + L-Glutamate (R10991, EC 2.6.1.42). Catalysed by branched-chain amino acid aminotransferase: LJN55_22225.
- (S)-3-Methyl-2-oxopentanoic acid => (S)-2-Methylbutanoyl-CoA. (S)-3-Methyl-2-oxopentanoic acid + CoA + NAD+ <=> (S)-2-Methylbutanoyl-CoA + CO2 + NADH + H+ (R03171, EC 1.2.1.25). Catalysed by dihydrolipoyl dehydrogenase: lpdA.
- Oxaloacetate <=> L-Aspartate. L-Aspartate + 2-Oxoglutarate <=> Oxaloacetate + L-Glutamate (R00355, EC 2.6.1.1). Catalysed by aspartate aminotransferase: LJN55_14945; aspartate aminotransferase: LJN55_07585.
- alpha-Isopropylmalate => (2R,3S)-3-Isopropylmalate. (2R,3S)-3-Isopropylmalate <=> alpha-Isopropylmalate (R10170, EC 4.2.1.33). Catalysed by 3-isopropylmalate/(R)-2-methylmalate dehydratase large subunit: leuC; 3-isopropylmalate/(R)-2-methylmalate dehydratase small subunit: LJN55_21080.
- (2R,3S)-3-Isopropylmalate => 4-Methyl-2-oxopentanoate. (2R,3S)-3-Isopropylmalate + NAD+ <=> 4-Methyl-2-oxopentanoate + CO2 + NADH + H+ (R10052, EC 1.1.1.85). Catalysed by 3-isopropylmalate dehydrogenase: leuB.
- 4-Methyl-2-oxopentanoate <=> L-Leucine. L-Leucine + 2-Oxoglutarate <=> 4-Methyl-2-oxopentanoate + L-Glutamate (R01090, EC 2.6.1.42). Catalysed by branched-chain amino acid aminotransferase: LJN55_22225.
- 4-Methyl-2-oxopentanoate => 3-Methylbutanoyl-CoA. 4-Methyl-2-oxopentanoate + CoA + NAD+ <=> 3-Methylbutanoyl-CoA + CO2 + NADH + H+ (R01651, EC 1.2.1.25). Catalysed by dihydrolipoyl dehydrogenase: lpdA.
- 2-(2'-Methylthio)ethylmalic acid <=> 3-(2'-Methylthio)ethylmalic acid (R08620, EC 4.2.1.170). Catalysed by 3-isopropylmalate/(R)-2-methylmalate dehydratase large subunit: leuC.
- Links 2-Oxo-5-methylthiopentanoic acid and Homomethionine. 2-Oxo-5-methylthiopentanoic acid + L-Amino acid <=> Homomethionine + 2-Oxo acid (R08622, EC 2.6.1.-). Catalysed by branched-chain amino acid aminotransferase: LJN55_22225.
- 2-(3'-Methylthio)propylmalic acid <=> 3-(3'-Methylthio)propylmalic acid (R08624, EC 4.2.1.170). Catalysed by 3-isopropylmalate/(R)-2-methylmalate dehydratase large subunit: leuC.
- Links 2-Oxo-6-methylthiohexanoic acid and Dihomomethionine. 2-Oxo-6-methylthiohexanoic acid + L-Amino acid <=> Dihomomethionine + 2-Oxo acid (R08626, EC 2.6.1.-). Catalysed by branched-chain amino acid aminotransferase: LJN55_22225.
- 2-(4'-Methylthio)butylmalic acid <=> 3-(4'-Methylthio)butylmalic acid (R08628, EC 4.2.1.170). Catalysed by 3-isopropylmalate/(R)-2-methylmalate dehydratase large subunit: leuC.
- 2-(5'-Methylthio)pentylmalic acid <=> 3-(5'-Methylthio)pentylmalic acid (R08634, EC 4.2.1.170). Catalysed by 3-isopropylmalate/(R)-2-methylmalate dehydratase large subunit: leuC.
- 2-(6'-Methylthio)hexylmalic acid <=> 3-(6'-Methylthio)hexylmalic acid (R08641, EC 4.2.1.170). Catalysed by 3-isopropylmalate/(R)-2-methylmalate dehydratase large subunit: leuC.
- 2-(7'-Methylthio)heptylmalic acid <=> 3-(7'-Methylthio)heptylmalic acid (R08645, EC 4.2.1.170). Catalysed by 3-isopropylmalate/(R)-2-methylmalate dehydratase large subunit: leuC.

[Modules complete in this genome]
- Valine/isoleucine biosynthesis, pyruvate => valine / 2-oxobutanoate => isoleucine (M00019)
- Ornithine biosynthesis, glutamate => ornithine (M00028)
- Citrate cycle, first carbon oxidation, oxaloacetate => 2-oxoglutarate (M00010)
- Citrate cycle, second carbon oxidation, 2-oxoglutarate => oxaloacetate (M00011)
- Leucine biosynthesis, 2-oxoisovalerate => 2-oxoisocaproate (M00432)
- Pyruvate oxidation, pyruvate => acetyl-CoA (M00307)
